MEint3163Balanced (celawson87/reverseEcology): Di-Inositol-Phosphate biosynthesis
Organism: an organism or community that the file does not name
4 reactions and 2 genes.

reaction | equation | compartment | EC | gene rule | PMID
1D-myo-Inositol 3-phosphate phosphahydrolase | H2O + Inositol 3-phosphate -> H+ + Phosphate + L-Inositol | cytoplasm | 3.1.3.25 | kb|g.236116.CDS.1614 | -
myo-Inositol 4-phosphate phosphahydrolase | H2O + Inositol 4-phosphate -> H+ + Phosphate + L-Inositol | cytoplasm | 3.1.3.25 | kb|g.236116.CDS.1614 | -
myo-Inositol 1-phosphate phosphahydrolase | H2O + Inositol 1-phosphate -> H+ + Phosphate + L-Inositol | cytoplasm | 3.1.3.25 | kb|g.236116.CDS.1614 | -
1L-myo-Inositol-1-phosphate lyase (isomerizing) | Inositol 1-phosphate <-> D-glucose-6-phosphate | cytoplasm | 5.5.1.4 | kb|g.236116.CDS.1168 | -